One subsystem of AGORA2 Helicobacter pylori Hp P 74, a genome-scale metabolic model of Helicobacter pylori Hp P 74, version 2.01: 8 reactions and 8 genes.
Reactions are grouped by the subsystem they have in other AGORA2 strains.

reaction | equation | compartment | EC | gene rule | PMID
Ferrochelatase, Cytosol | Fe2+ + Protoporphyrin => 2 H+ + Protoheme | cytoplasm | - | AYS53_RS03165 | -
glutamate-1-semialdehyde aminotransferase | L-Glutamate 1-semialdehyde <=> 5-Amino-4-oxopentanoate | cytoplasm | 5.4.3.8 | AYS53_RS04650 | -
Porphobilinogen Synthase | 2 5-Amino-4-oxopentanoate => 2 H2O + H+ + Porphobilinogen | cytoplasm | 4.2.1.24 | AYS53_RS03580 | -
Hydroxymethylbilane Synthase | H2O + 4 Porphobilinogen => Hydroxymethylbilane + 4 Ammonium | cytoplasm | 2.5.1.61, 4.3.1.8 | AYS53_RS04315 | -
Uroporphyrinogen-Iii Synthase | Hydroxymethylbilane => H2O + Uroporphyrinogen III | cytoplasm | 4.2.1.75 | WP_001207051.1 or AYS53_RS01890 | -
Uroporphyrinogen Decarboxylase (Uroporphyrinogen Iii) | 4 H+ + Uroporphyrinogen III => 4 CO2 + Coproporphyrinogen III | cytoplasm | 4.1.1.37 | AYS53_RS05865 | -
Coproporphyrinogen Oxidase (O2 Required) | Coproporphyrinogen III + 2 H+ + O2 => 2 CO2 + 2 H2O + Protoporphyrinogen IX | cytoplasm | 1.3.3.3 | AYS53_RS01900 | -
uroporphyrinogen decarboxylase (uroporphyrinogen I) | UroporphyrinogenI + 4 H+ => 4 CO2 + Coproporphyrinogen I | cytoplasm | 4.1.1.37 | AYS53_RS05865 | -

Genes: AYS53_RS01900, AYS53_RS03165, AYS53_RS04650, AYS53_RS04315, AYS53_RS03580, WP_001207051.1, AYS53_RS01890, AYS53_RS05865

Subsystem: Heme synthesis